One subsystem of blankName (saracardoso/Metabolic_Models), a genome-scale metabolic model of Homo sapiens: 169 reactions and 205 genes.

reaction | equation | compartment | EC | gene rule | PMID
MAR01084 | H+ + leukotriene C4 => 5-L-gamma-glutamyl + LTD4 | extracellular | 2.3.2.2 | GGT5 or GGT1 or GGTLC2 or GGT7 or GGT2P or GGTLC1 or GGT6 | 6122208 Closed in the default model.
MAR01085 | H2O + LTD4 => glycine + leukotriene E4 | extracellular | 3.4.13.19 | DPEP1 or DPEP3 or DPEP2 | 3563417, 6293969 Closed in the default model.
MAR01088 | CoA + H+ + N-acetyl-LTE4 <=> acetyl-CoA + leukotriene E4 | cytosol | 2.3.1.- | ZDHHC6 or HHAT or LPCAT2 or NAT14 or SH3GLB1 or ZDHHC8 or PNPLA3 or NAA10 or PORCN or ZDHHC15 or PLA2G15 or ZDHHC2 or YKT6 or NAT9 or NAA40 or LPCAT3 or NAA50 or NAA60 or LPGAT1 or MBOAT7 or PLAAT2 or NAT10 or ZDHHC4 or ESCO1 or MBOAT2 or NAT8 or LIPT1 or LPCAT1 or ZDHHC7 or ZDHHC5 or ZDHHC1 or ZDHHC12 or ZDHHC3 or ZDHHC19 or NAT16 or ZDHHC16 or ESCO2 or MBOAT1 or LCLAT1 or NAA20 or ZDHHC24 or ZDHHC14 or ZDHHC21 or LPCAT4 or ZDHHC13 or ZDHHC22 or MBOAT4 or ZDHHC20 or DGAT2L6 or ZDHHC23 or SATL1 or ZDHHC17 or ZDHHC9 or ZDHHC11 or GLYATL3 or ZDHHC18 or ZDHHC11B or NAA80 | 9870464, 9755286, 10833489, 9526099
MAR01087 | H+ + leukotriene E4 => 11-trans-LTE4 | cytosol | - | - | -
MAR01091 | CoA + H+ + N-acetyl-LTE4 <=> acetyl-CoA + leukotriene E4 | nucleus | 2.3.1.- | ZDHHC6 or HHAT or LPCAT2 or NAT14 or SH3GLB1 or ZDHHC8 or PNPLA3 or NAA10 or PORCN or ZDHHC15 or PLA2G15 or ZDHHC2 or YKT6 or NAT9 or NAA40 or LPCAT3 or NAA50 or NAA60 or LPGAT1 or MBOAT7 or PLAAT2 or NAT10 or ZDHHC4 or ESCO1 or MBOAT2 or NAT8 or LIPT1 or LPCAT1 or ZDHHC7 or ZDHHC5 or ZDHHC1 or ZDHHC12 or ZDHHC3 or ZDHHC19 or NAT16 or ZDHHC16 or ESCO2 or MBOAT1 or LCLAT1 or NAA20 or ZDHHC24 or ZDHHC14 or ZDHHC21 or LPCAT4 or ZDHHC13 or ZDHHC22 or MBOAT4 or ZDHHC20 or DGAT2L6 or ZDHHC23 or SATL1 or ZDHHC17 or ZDHHC9 or ZDHHC11 or GLYATL3 or ZDHHC18 or ZDHHC11B or NAA80 | 9870464, 9755286, 10833489, 9526099
MAR01093 | 5,6-epoxytetraene + H2O + NADP+ => H+ + leukotriene A4 + NADPH + O2 | cytosol | 1.13.11.31, 1.13.11.34 | ALOX5 or ALOX12 | 10224163, 9870464, 11323741 Closed in the default model.
MAR01080 | H2O + leukotriene A4 => leukotriene B4 | cytosol | 3.3.2.6, 3.4.11.6 | LTA4H or RNPEP | 6490615, 2995393
MAR01100 | leukotriene B4 + NAD+ => 12-keto-LTB4 + H+ + NADH | cytosol | 1.1.1.184 | DHRS4 or CBR1 or CBR3 | 9862787, 11368003, 9799565
MAR01107 | 12-keto-LTB4 + H+ + NADPH + O2 => 12-oxo-20-hydroxy-LTB4 + H2O + NADP+ | cytosol | 1.14.13.30 | CYP4F11 or CYP4F22 or CYP4F2 or CYP4F8 or CYP4F3 | 9799565, 9862787, 11368003
MAR01109 | 12-oxo-20-hydroxy-LTB4 + H+ + NADPH + O2 => 12-oxo-20-dihydroxy-LTB4 + H2O + NADP+ | cytosol | 1.14.13.30 | CYP4F11 or CYP4F22 or CYP4F2 or CYP4F8 or CYP4F3 | 9799565, 9862787, 11368003
MAR01111 | 12-oxo-20-dihydroxy-LTB4 + H+ + NADPH + O2 => 12-oxo-20-trihydroxy-LTB4 + H2O + NADP+ | cytosol | 1.14.13.30 | CYP4F11 or CYP4F22 or CYP4F2 or CYP4F8 or CYP4F3 | 9799565, 9862787, 11368003
MAR01114 | 12-oxo-20-carboxy-LTB4 + H+ + H2O <=> 12-oxo-20-trihydroxy-LTB4 | cytosol | - | - | 9799565, 9862787, 11368003
MAR01113 | 12,20-dioxo-LTB4 + H2O <=> 12-oxo-20-dihydroxy-LTB4 | cytosol | - | - | 9799565, 9862787, 11368003
MAR01119 | 12-keto-LTB4 + GSH <=> 12-oxo-c-LTB3 | cytosol | 2.5.1.18 | MGST1 or GSTO2 or GSTP1 or MGST2 or GSTT2 or GSTZ1 or GSTT2B or GSTM1 or GSTM5 or GSTM3 or MGST3 or PTGES or GSTO1 or HPGDS or GSTM4 or GSTA4 or GSTA3 or GSTA5 or GSTK1 or GSTM2 or GSTA1 or GSTA2 | 8244977
MAR01123 | 10,11-dihydro-12R-hydroxy-LTC4 + NADP+ <=> 12-oxo-c-LTB3 + H+ + NADPH | cytosol | 1.1.1.184 | DHRS4 or CBR1 or CBR3 | 8244977
MAR01228 | 12-keto-LTB4 + H+ + NADH => 10,11-dihydro-12-oxo-LTB4 + NAD+ | cytosol | 1.3.1.- | PTGR1 or HSD17B12 or TECRL | 9862787, 8244977 Closed in the default model.
MAR01231 | 10,11-dihydro-12-oxo-LTB4 + H+ + NADPH => 10,11-dihydro-LTB4 + NADP+ | cytosol | 1.1.1.184 | DHRS4 or CBR1 or CBR3 | 9862787, 8244977
MAR01234 | 10,11-dihydro-LTB4 + H+ + NADPH + O2 => 20-OH-10,11-dihydro-LTB4 + H2O + NADP+ | cytosol | 1.14.13.30 | CYP4F11 or CYP4F22 or CYP4F2 or CYP4F8 or CYP4F3 | 9862787, 8244977
MAR01236 | 20-OH-10,11-dihydro-LTB4 + H+ + NADPH + O2 => 10,11-dihydro-20-dihydroxy-LTB4 + H2O + NADP+ | cytosol | 1.14.13.30 | CYP4F11 or CYP4F22 or CYP4F2 or CYP4F8 or CYP4F3 | 9862787, 8244977
MAR01238 | 10,11-dihydro-20-dihydroxy-LTB4 + H+ + NADPH + O2 => 10,11-dihydro-20-trihydroxy-LTB4 + H2O + NADP+ | cytosol | 1.14.13.30 | CYP4F11 or CYP4F22 or CYP4F2 or CYP4F8 or CYP4F3 | 9862787, 8244977
MAR01241 | 10,11-dihydro-20-trihydroxy-LTB4 <=> 20-COOH-10,11-dihydro-LTB4 + H+ + H2O | cytosol | - | - | -
MAR01244 | 20-COOH-10,11-dihydro-LTB4 + NADP+ => 20-COOH-LTB4 + H+ + NADPH | cytosol | 1.1.1.184 | DHRS4 or CBR1 or CBR3 | 9862787, 8847485
MAR01132 | 20-COOH-LTB4 + 2 H+ + NADH <=> 20-oxo-LTB4 + H2O + NAD+ | cytosol | 1.2.1.3 | ALDH3A2 or ALDH2 or ALDH1B1 or ALDH9A1 or ALDH7A1 | 9799565, 9862787, 11368003
MAR01129 | 20-OH-LTB4 + NAD+ <=> 20-oxo-LTB4 + H+ + NADH | cytosol | 1.1.1.1 | ADHFE1 or ADH6 or ADH1A or ADH7 or ADH1B or ADH5 or ADH4 or ADH1C | 9862787, 11368003, 9799565
MAR01248 | 20-COOH-LTB4 + ATP + CoA => 20-CoA-20-oxo-LTB4 + AMP + PPi | cytosol | 6.2.1.3 | ACSL4 or ACSBG1 or ACSL3 or ACSBG2 or SLC27A2 or ACSL1 or ACSL6 or ACSL5 or MEIKIN | 9784915 Closed in the default model.
MAR01280 | 10,11-dihydro-12-epi-LTB4 + NADP+ <=> 10,11-dihydro-12-oxo-LTB4 + H+ + NADPH | cytosol | 1.1.1.184 | DHRS4 or CBR1 or CBR3 | -
MAR01126 | H+ + leukotriene B4 + NADPH + O2 => 20-OH-LTB4 + H2O + NADP+ | cytosol | 1.14.13.30 | CYP4F11 or CYP4F22 or CYP4F2 or CYP4F8 or CYP4F3 | - Closed in the default model.
MAR01137 | 20-OH-LTB4 + H+ + NADPH + O2 => 20-dihydroxy-LTB4 + H2O + NADP+ | cytosol | 1.14.13.30 | CYP4F11 or CYP4F22 or CYP4F2 or CYP4F8 or CYP4F3 | 9799565, 9862787, 11368003
MAR01139 | 20-dihydroxy-LTB4 + H+ + NADPH + O2 => 20-trihydroxy-LTB4 + H2O + NADP+ | cytosol | 1.14.13.30 | CYP4F11 or CYP4F22 or CYP4F2 or CYP4F8 or CYP4F3 | 9799565, 9862787, 11368003
MAR01081 | GSH + leukotriene A4 => leukotriene C4 | cytosol | 4.4.1.20 | LTC4S | 8052639, 7937884
MAR04796 | H2O + leukotriene C4 => glutamate + LTD4 | cytosol | 2.3.2.2 | GGT5 or GGT1 or GGTLC2 or GGT7 or GGT2P or GGT6 or GGTLC3 | 1968061 Closed in the default model.
MAR01092 | H2O + leukotriene A4 => 12-epi-LTB4 | cytosol | - | - | -
MAR01096 | H+ + leukotriene A4 + NADPH + O2 => 5,6-epoxytetraene + H2O + NADP+ | nucleus | 1.13.11.31, 1.13.11.34 | ALOX5 or ALOX12 | 10224163, 9870464, 11323741
MAR01098 | 13,14-dihydro-15-oxo-lipoxin A4 + NADP+ <=> 15-oxo-lipoxin A4 + H+ + NADPH | cytosol | 1.1.1.- | HSD17B14 or HSD3B7 or DHRS2 or HTATIP2 or RDH10 or MDH1B or RDH12 or CBR4 or CTBP1 or RDH13 or BDH2 or HSD11B1L or SDR9C7 or SDR16C5 or HSD11B2 or SDR42E2 or SDR42E1 or WWOX or AKR1C1 or ADH5 or AKR1B10 or HSD17B11 or AKR1C4 or HSD17B8 or AKR1B15 or RDH14 | 10837478
MAR01097 | 15-oxo-lipoxin A4 + H+ + NADH <=> lipoxin A4 + NAD+ | cytosol | 1.1.1.141 | HPGD | -
MAR01099 | 13,14-dihydro-15-oxo-lipoxin A4 + H+ + NADPH <=> 13,14-dihydro-lipoxin A4 + NADP+ | cytosol | 1.1.1.141 | HPGD | -
MAR01101 | leukotriene B4 + NAD+ => 12-keto-LTB4 + H+ + NADH | mitochondria | 1.1.1.184 | DHRS4 or CBR1 or CBR3 | 9862787, 11368003, 9799565
MAR01120 | 12-keto-LTB4 + GSH <=> 12-oxo-c-LTB3 | mitochondria | 2.5.1.18 | MGST1 or GSTO2 or GSTP1 or MGST2 or GSTT2 or GSTZ1 or GSTT2B or GSTM1 or GSTM5 or GSTM3 or MGST3 or PTGES or GSTO1 or HPGDS or GSTM4 or GSTA4 or GSTA3 or GSTA5 or GSTK1 or GSTM2 or GSTA1 or GSTA2 | 8244977
MAR01124 | 10,11-dihydro-12R-hydroxy-LTC4 + NADP+ <=> 12-oxo-c-LTB3 + H+ + NADPH | mitochondria | 1.1.1.184 | DHRS4 or CBR1 or CBR3 | 8244977
MAR01229 | 12-keto-LTB4 + H+ + NADH => 10,11-dihydro-12-oxo-LTB4 + NAD+ | mitochondria | 1.3.1.- | PTGR1 or HSD17B12 or TECRL | 9862787, 8244977
MAR01232 | 10,11-dihydro-12-oxo-LTB4 + H+ + NADPH => 10,11-dihydro-LTB4 + NADP+ | mitochondria | 1.1.1.184 | DHRS4 or CBR1 or CBR3 | 9862787, 8244977
MAR01264 | 10,11-dihydro-LTB4-CoA + AMP + PPi <=> 10,11-dihydro-LTB4 + ATP + CoA | mitochondria | 6.2.1.3 | ACSL4 or ACSBG1 or ACSL3 or ACSBG2 or SLC27A2 or ACSL1 or ACSL6 or ACSL5 or MEIKIN | 9784915
MAR01281 | 10,11-dihydro-12-epi-LTB4 + NADP+ <=> 10,11-dihydro-12-oxo-LTB4 + H+ + NADPH | mitochondria | 1.1.1.184 | DHRS4 or CBR1 or CBR3 | -
MAR01102 | leukotriene B4 + NADP+ => 12-keto-LTB4 + H+ + NADPH | mitochondria | 1.1.1.184 | DHRS4 or CBR1 or CBR3 | 7929234, 1326548
MAR01103 | leukotriene B4 + NAD+ => 12-keto-LTB4 + H+ + NADH | endoplasmic reticulum | 1.1.1.184 | DHRS4 or CBR1 or CBR3 | 9862787, 11368003, 9799565
MAR01108 | 12-keto-LTB4 + H+ + NADPH + O2 => 12-oxo-20-hydroxy-LTB4 + H2O + NADP+ | endoplasmic reticulum | 1.14.13.30 | CYP4F11 or CYP4F22 or CYP4F2 or CYP4F8 or CYP4F3 | 9799565, 9862787, 11368003
MAR01110 | 12-oxo-20-hydroxy-LTB4 + H+ + NADPH + O2 => 12-oxo-20-dihydroxy-LTB4 + H2O + NADP+ | endoplasmic reticulum | 1.14.13.30 | CYP4F11 or CYP4F22 or CYP4F2 or CYP4F8 or CYP4F3 | 9799565, 9862787, 11368003
MAR01112 | 12-oxo-20-dihydroxy-LTB4 + H+ + NADPH + O2 => 12-oxo-20-trihydroxy-LTB4 + H2O + NADP+ | endoplasmic reticulum | 1.14.13.30 | CYP4F11 or CYP4F22 or CYP4F2 or CYP4F8 or CYP4F3 | 9799565, 9862787, 11368003
MAR01115 | 12-oxo-20-carboxy-LTB4 + H+ + H2O <=> 12-oxo-20-trihydroxy-LTB4 | endoplasmic reticulum | - | - | 9799565, 9862787, 11368003
MAR01121 | 12-keto-LTB4 + GSH <=> 12-oxo-c-LTB3 | endoplasmic reticulum | 2.5.1.18 | MGST1 or GSTO2 or GSTP1 or MGST2 or GSTT2 or GSTZ1 or GSTT2B or GSTM1 or GSTM5 or GSTM3 or MGST3 or PTGES or GSTO1 or HPGDS or GSTM4 or GSTA4 or GSTA3 or GSTA5 or GSTK1 or GSTM2 or GSTA1 or GSTA2 | 8244977
MAR01105 | leukotriene B4 + NADP+ => 12-keto-LTB4 + H+ + NADPH | peroxisome | 1.1.1.184 | DHRS4 or CBR1 or CBR3 | 7929234, 1326548
MAR01122 | 12-keto-LTB4 + GSH <=> 12-oxo-c-LTB3 | peroxisome | 2.5.1.18 | MGST1 or GSTO2 or GSTP1 or MGST2 or GSTT2 or GSTZ1 or GSTT2B or GSTM1 or GSTM5 or GSTM3 or MGST3 or PTGES or GSTO1 or HPGDS or GSTM4 or GSTA4 or GSTA3 or GSTA5 or GSTK1 or GSTM2 or GSTA1 or GSTA2 | 8244977
MAR01125 | 10,11-dihydro-12R-hydroxy-LTC4 + NADP+ <=> 12-oxo-c-LTB3 + H+ + NADPH | peroxisome | 1.1.1.184 | DHRS4 or CBR1 or CBR3 | 8244977
MAR01230 | 12-keto-LTB4 + H+ + NADH => 10,11-dihydro-12-oxo-LTB4 + NAD+ | peroxisome | 1.3.1.- | PTGR1 or HSD17B12 or TECRL | 9862787, 8244977
MAR01233 | 10,11-dihydro-12-oxo-LTB4 + H+ + NADPH => 10,11-dihydro-LTB4 + NADP+ | peroxisome | 1.1.1.184 | DHRS4 or CBR1 or CBR3 | 9862787, 8244977
MAR01266 | 10,11-dihydro-LTB4-CoA + AMP + PPi <=> 10,11-dihydro-LTB4 + ATP + CoA | peroxisome | 6.2.1.3 | ACSL4 or ACSBG1 or ACSL3 or ACSBG2 or SLC27A2 or ACSL1 or ACSL6 or ACSL5 or MEIKIN | 9784915
MAR01282 | 10,11-dihydro-12-epi-LTB4 + NADP+ <=> 10,11-dihydro-12-oxo-LTB4 + H+ + NADPH | peroxisome | 1.1.1.184 | DHRS4 or CBR1 or CBR3 | -
MAR01106 | leukotriene B4 + NAD+ => 12-keto-LTB4 + H+ + NADH | peroxisome | 1.1.1.184 | DHRS4 or CBR1 or CBR3 | 9862787, 11368003, 9799565
MAR01116 | 12-oxo-10,11-dihydro-20-COOH-LTB4 + NADP+ <=> 12-oxo-20-carboxy-LTB4 + H+ + NADPH | cytosol | 1.1.1.184 | DHRS4 or CBR1 or CBR3 | 8244977, 9862787
MAR01117 | 12-oxo-10,11-dihydro-20-COOH-LTB4 + NADP+ <=> 12-oxo-20-carboxy-LTB4 + H+ + NADPH | endoplasmic reticulum | 1.1.1.184 | DHRS4 or CBR1 or CBR3 | 8244977, 9862787
MAR01127 | H+ + leukotriene B4 + NADPH + O2 => 20-OH-LTB4 + H2O + NADP+ | mitochondria | 1.14.13.30 | CYP4F11 or CYP4F22 or CYP4F2 or CYP4F8 or CYP4F3 | - Closed in the default model.
MAR01130 | 20-OH-LTB4 + NAD+ => 20-oxo-LTB4 + H+ + NADH | mitochondria | 1.1.1.1 | ADHFE1 or ADH6 or ADH1A or ADH7 or ADH1B or ADH5 or ADH4 or ADH1C | 9862787, 11368003, 9799565 Closed in the default model.
MAR01128 | H+ + leukotriene B4 + NADPH + O2 => 20-OH-LTB4 + H2O + NADP+ | endoplasmic reticulum | 1.14.13.30 | CYP4F11 or CYP4F22 or CYP4F2 or CYP4F8 or CYP4F3 | - Closed in the default model.
MAR01131 | 20-OH-LTB4 + NAD+ => 20-oxo-LTB4 + H+ + NADH | endoplasmic reticulum | 1.1.1.1 | ADHFE1 or ADH6 or ADH1A or ADH7 or ADH1B or ADH5 or ADH4 or ADH1C | 9862787, 11368003, 9799565 Closed in the default model.
MAR01138 | 20-OH-LTB4 + H+ + NADPH + O2 => 20-dihydroxy-LTB4 + H2O + NADP+ | endoplasmic reticulum | 1.14.13.30 | CYP4F11 or CYP4F22 or CYP4F2 or CYP4F8 or CYP4F3 | 9799565, 9862787, 11368003 Closed in the default model.
MAR01136 | 20-dihydroxy-LTB4 => 20-oxo-LTB4 + H2O | endoplasmic reticulum | - | - | 9799565, 9862787, 11368003 Closed in the default model.
MAR01140 | 20-dihydroxy-LTB4 + H+ + NADPH + O2 => 20-trihydroxy-LTB4 + H2O + NADP+ | endoplasmic reticulum | 1.14.13.30 | CYP4F11 or CYP4F22 or CYP4F2 or CYP4F8 or CYP4F3 | 9799565, 9862787, 11368003 Closed in the default model.
MAR01134 | 20-COOH-LTB4 + 2 H+ + NADH => 20-oxo-LTB4 + H2O + NAD+ | endoplasmic reticulum | 1.2.1.3 | ALDH3A2 or ALDH2 or ALDH1B1 or ALDH9A1 or ALDH7A1 | 9799565, 9862787, 11368003 Closed in the default model.
MAR01142 | 20-COOH-LTB4 + H+ + H2O => 20-trihydroxy-LTB4 | endoplasmic reticulum | - | - | 9799565, 9862787, 11368003 Closed in the default model.
MAR01146 | 5-oxo-6-trans-LTB4 + H+ + NADPH <=> 6-trans-LTB4 + NADP+ | cytosol | 1.1.1.184 | DHRS4 or CBR1 or CBR3 | 9694844
MAR01147 | 5-oxo-6-trans-LTB4 + H+ + NADPH <=> 6-trans-LTB4 + NADP+ | mitochondria | 1.1.1.184 | DHRS4 or CBR1 or CBR3 | 9694844
MAR01148 | 5-oxo-6-trans-LTB4 + H+ + NADPH <=> 6-trans-LTB4 + NADP+ | peroxisome | 1.1.1.184 | DHRS4 or CBR1 or CBR3 | 9694844
MAR01149 | 5-oxo-6-trans-LTB4 + H+ + NADPH <=> 6,7-dihydro-5-oxo-LTB4 + NADP+ | cytosol | - | CYP3A43 or CYP2D6 or CYP3A5 or CYP2C18 or CYP2E1 or CYP2J2 or CYP19A1 or CYP1B1 or CYP2C9 or CYP2C8 or CYP1A1 or CYP1A2 or CYP4B1 or CYP2U1 or CYP3A4 or CYP3A7 or CYP2S1 or CYP4F11 or CYP4Z1 or CYP4F12 or CYP4X1 or CYP4F8 or CYP2B6 or CYP2F1 or CYP2A13 or CYP2A7 or CYP2A6 or CYP3A7-CYP3A51P | -
MAR01153 | 6,7-dihydro-5-oxo-LTB4 + H+ + NADPH <=> 6,7-dihydro-LTB4 + NADP+ | cytosol | 1.14.14.1 | CYP3A43 or CYP2D6 or CYP3A5 or CYP2C18 or CYP2E1 or CYP2J2 or CYP19A1 or CYP1B1 or CYP2C9 or CYP2C8 or CYP1A1 or CYP1A2 or CYP4B1 or CYP2U1 or CYP3A4 or CYP3A7 or CYP2C19 or CYP2S1 or CYP4F11 or CYP4Z1 or CYP4F12 or CYP4X1 or CYP4F8 or CYP2B6 or CYP2F1 or CYP2A13 or CYP2A7 or CYP2A6 or CYP3A7-CYP3A51P | 9694844
MAR01157 | 5-oxo-12(R)-hydroxy-eicosa-(8E,10E,14Z)-trienoyl-CoA + AMP + PPi <=> 6,7-dihydro-5-oxo-LTB4 + ATP + CoA | cytosol | 6.2.1.3 | ACSL4 or ACSBG1 or ACSL3 or ACSBG2 or SLC27A2 or ACSL1 or ACSL6 or ACSL5 or MEIKIN | 9784915
MAR01150 | 5-oxo-6-trans-LTB4 + H+ + NADPH <=> 6,7-dihydro-5-oxo-LTB4 + NADP+ | mitochondria | - | CYP3A43 or CYP2D6 or CYP3A5 or CYP2C18 or CYP2E1 or CYP2J2 or CYP19A1 or CYP1B1 or CYP2C9 or CYP2C8 or CYP1A1 or CYP1A2 or CYP4B1 or CYP2U1 or CYP3A4 or CYP3A7 or CYP2S1 or CYP4F11 or CYP4Z1 or CYP4F12 or CYP4X1 or CYP4F8 or CYP2B6 or CYP2F1 or CYP2A13 or CYP2A7 or CYP2A6 or CYP3A7-CYP3A51P | -
MAR01154 | 6,7-dihydro-5-oxo-LTB4 + H+ + NADPH <=> 6,7-dihydro-LTB4 + NADP+ | mitochondria | 1.14.14.1 | CYP3A43 or CYP2D6 or CYP3A5 or CYP2C18 or CYP2E1 or CYP2J2 or CYP19A1 or CYP1B1 or CYP2C9 or CYP2C8 or CYP1A1 or CYP1A2 or CYP4B1 or CYP2U1 or CYP3A4 or CYP3A7 or CYP2C19 or CYP2S1 or CYP4F11 or CYP4Z1 or CYP4F12 or CYP4X1 or CYP4F8 or CYP2B6 or CYP2F1 or CYP2A13 or CYP2A7 or CYP2A6 or CYP3A7-CYP3A51P | 9694844
MAR01151 | 5-oxo-6-trans-LTB4 + H+ + NADPH <=> 6,7-dihydro-5-oxo-LTB4 + NADP+ | endoplasmic reticulum | - | CYP3A43 or CYP2D6 or CYP3A5 or CYP2C18 or CYP2E1 or CYP2J2 or CYP19A1 or CYP1B1 or CYP2C9 or CYP2C8 or CYP1A1 or CYP1A2 or CYP4B1 or CYP2U1 or CYP3A4 or CYP3A7 or CYP2S1 or CYP4F11 or CYP4Z1 or CYP4F12 or CYP4X1 or CYP4F8 or CYP2B6 or CYP2F1 or CYP2A13 or CYP2A7 or CYP2A6 or CYP3A7-CYP3A51P | -
MAR01155 | 6,7-dihydro-5-oxo-LTB4 + H+ + NADPH <=> 6,7-dihydro-LTB4 + NADP+ | endoplasmic reticulum | 1.14.14.1 | CYP3A43 or CYP2D6 or CYP3A5 or CYP2C18 or CYP2E1 or CYP2J2 or CYP19A1 or CYP1B1 or CYP2C9 or CYP2C8 or CYP1A1 or CYP1A2 or CYP4B1 or CYP2U1 or CYP3A4 or CYP3A7 or CYP2C19 or CYP2S1 or CYP4F11 or CYP4Z1 or CYP4F12 or CYP4X1 or CYP4F8 or CYP2B6 or CYP2F1 or CYP2A13 or CYP2A7 or CYP2A6 or CYP3A7-CYP3A51P | 9694844
MAR01159 | 5-oxo-12(R)-hydroxy-eicosa-(8E,10E,14Z)-trienoyl-CoA + AMP + PPi <=> 6,7-dihydro-5-oxo-LTB4 + ATP + CoA | endoplasmic reticulum | 6.2.1.3 | ACSL4 or ACSBG1 or ACSL3 or ACSBG2 or SLC27A2 or ACSL1 or ACSL6 or ACSL5 or MEIKIN | 9784915
MAR01152 | 5-oxo-6-trans-LTB4 + H+ + NADPH <=> 6,7-dihydro-5-oxo-LTB4 + NADP+ | peroxisome | - | CYP3A43 or CYP2D6 or CYP3A5 or CYP2C18 or CYP2E1 or CYP2J2 or CYP19A1 or CYP1B1 or CYP2C9 or CYP2C8 or CYP1A1 or CYP1A2 or CYP4B1 or CYP2U1 or CYP3A4 or CYP3A7 or CYP2S1 or CYP4F11 or CYP4Z1 or CYP4F12 or CYP4X1 or CYP4F8 or CYP2B6 or CYP2F1 or CYP2A13 or CYP2A7 or CYP2A6 or CYP3A7-CYP3A51P | -
MAR01156 | 6,7-dihydro-5-oxo-LTB4 + H+ + NADPH <=> 6,7-dihydro-LTB4 + NADP+ | peroxisome | 1.14.14.1 | CYP3A43 or CYP2D6 or CYP3A5 or CYP2C18 or CYP2E1 or CYP2J2 or CYP19A1 or CYP1B1 or CYP2C9 or CYP2C8 or CYP1A1 or CYP1A2 or CYP4B1 or CYP2U1 or CYP3A4 or CYP3A7 or CYP2C19 or CYP2S1 or CYP4F11 or CYP4Z1 or CYP4F12 or CYP4X1 or CYP4F8 or CYP2B6 or CYP2F1 or CYP2A13 or CYP2A7 or CYP2A6 or CYP3A7-CYP3A51P | 9694844
MAR01158 | 5-oxo-12(R)-hydroxy-eicosa-(8E,10E,14Z)-trienoyl-CoA + AMP + PPi => 6,7-dihydro-5-oxo-LTB4 + ATP + CoA | mitochondria | 6.2.1.3 | ACSL4 or ACSBG1 or ACSL3 or ACSBG2 or SLC27A2 or ACSL1 or ACSL6 or ACSL5 or MEIKIN | 9784915 Closed in the default model.
MAR01160 | 5-oxo-12(R)-hydroxy-eicosa-(8E,10E,14Z)-trienoyl-CoA + AMP + PPi => 6,7-dihydro-5-oxo-LTB4 + ATP + CoA | peroxisome | 6.2.1.3 | ACSL4 or ACSBG1 or ACSL3 or ACSBG2 or SLC27A2 or ACSL1 or ACSL6 or ACSL5 or MEIKIN | 9784915 Closed in the default model.
MAR01161 | 5-oxo-12(R)-hydroxy-eicosa-(8E,10E,14Z)-trienoyl-CoA + O2 => 5-oxo-12(R)-hydroxy-eicosa-(2E,8E,10E,14Z)-tetraenoyl-CoA + H2O2 | mitochondria | 1.3.3.6 | ACOX3 or ACOX1 | 7649996
MAR01163 | 5-oxo-12(R)-hydroxy-eicosa-(2E,8E,10E,14Z)-tetraenoyl-CoA + H2O => 3(S),12(R)-dihydroxy-5-oxo-eicosa-(8E,10E,14Z)-trienoyl-CoA | mitochondria | 4.2.1.17 | HADHA and EHHADH and ECHS1 | 7649996
MAR01165 | 3(S),12(R)-dihydroxy-5-oxo-eicosa-(8E,10E,14Z)-trienoyl-CoA + NAD+ => 3,5-dioxo-12(R)-hydroxy-eicosa-(8E,10E,14Z)-trienoyl-CoA + H+ + NADH | mitochondria | 1.1.1.35, 1.1.1.211 | HSD17B10 and HADHA and HADH | 7649996
MAR01167 | 3,5-dioxo-12(R)-hydroxy-eicosa-(8E,10E,14Z)-trienoyl-CoA + CoA => 3-oxo-10(R)-hydroxy-octadeca-(6E,8E,12Z)-trienoyl-CoA + acetyl-CoA | mitochondria | 2.3.1.16, 1.1.1.211 | HADHA and HADHB and ACAA2 | 7649996
MAR01170 | 3-oxo-10(R)-hydroxy-octadeca-(6E,8E,12Z)-trienoyl-CoA + H2O => 3-oxo-10(R)-hydroxy-octadeca-(6E,8E,12Z)-trienoate + CoA + H+ | mitochondria | 3.1.2.2 | ACOT7 or ACOT2 or BAAT or ACOT4 or ACOT1 or ACOT6 | 11673457
MAR01162 | 5-oxo-12(R)-hydroxy-eicosa-(8E,10E,14Z)-trienoyl-CoA + O2 => 5-oxo-12(R)-hydroxy-eicosa-(2E,8E,10E,14Z)-tetraenoyl-CoA + H2O2 | peroxisome | 1.3.3.6 | ACOX3 or ACOX1 | 7649996
MAR01164 | 5-oxo-12(R)-hydroxy-eicosa-(2E,8E,10E,14Z)-tetraenoyl-CoA + H2O => 3(S),12(R)-dihydroxy-5-oxo-eicosa-(8E,10E,14Z)-trienoyl-CoA | peroxisome | 4.2.1.17 | HADHA and EHHADH and ECI1 and ECI2 | 7649996
MAR01166 | 3(S),12(R)-dihydroxy-5-oxo-eicosa-(8E,10E,14Z)-trienoyl-CoA + NAD+ => 3,5-dioxo-12(R)-hydroxy-eicosa-(8E,10E,14Z)-trienoyl-CoA + H+ + NADH | peroxisome | 1.1.1.35, 1.1.1.211 | ACAA1 and EHHADH and HSD17B4 | 7649996
MAR01168 | 3,5-dioxo-12(R)-hydroxy-eicosa-(8E,10E,14Z)-trienoyl-CoA + CoA => 3-oxo-10(R)-hydroxy-octadeca-(6E,8E,12Z)-trienoyl-CoA + acetyl-CoA | peroxisome | 2.3.1.16 | ACAA1 and MYO5B | 7649996
MAR01171 | 3-oxo-10(R)-hydroxy-octadeca-(6E,8E,12Z)-trienoyl-CoA + H2O => 3-oxo-10(R)-hydroxy-octadeca-(6E,8E,12Z)-trienoate + CoA + H+ | peroxisome | 3.1.2.2 | ACOT7 or ACOT2 or BAAT or ACOT4 or ACOT1 or ACOT6 | 11673457
MAR01186 | 5-oxo-(6E)-12-epi-LTB4 <=> 5-oxo-12-HETE | cytosol | - | - | 1326548, 7929234
MAR01190 | 5-oxo-(6E)-12-epi-LTB4 + H+ + NADPH <=> 6-trans-12-epi-LTB4 + NADP+ | cytosol | 1.1.1.184 | DHRS4 or CBR1 or CBR3 | 9694844
MAR01191 | 5-oxo-(6E)-12-epi-LTB4 + H+ + NADPH <=> 6-trans-12-epi-LTB4 + NADP+ | mitochondria | 1.1.1.184 | DHRS4 or CBR1 or CBR3 | 9694844
MAR01192 | 5-oxo-(6E)-12-epi-LTB4 + H+ + NADPH <=> 6-trans-12-epi-LTB4 + NADP+ | peroxisome | 1.1.1.184 | DHRS4 or CBR1 or CBR3 | 9694844
MAR01193 | 5-oxo-(6E)-12-epi-LTB4 + H+ + NADPH <=> 6,7-dihydro-5-oxo-12-epi-LTB4 + NADP+ | cytosol | 1.14.14.1 | CYP3A43 or CYP2D6 or CYP3A5 or CYP2C18 or CYP2E1 or CYP2J2 or CYP19A1 or CYP1B1 or CYP2C9 or CYP2C8 or CYP1A1 or CYP1A2 or CYP4B1 or CYP2U1 or CYP3A4 or CYP3A7 or CYP2C19 or CYP2S1 or CYP4F11 or CYP4Z1 or CYP4F12 or CYP4X1 or CYP4F8 or CYP2B6 or CYP2F1 or CYP2A13 or CYP2A7 or CYP2A6 or CYP3A7-CYP3A51P | 9694844
MAR01197 | 6,7-dihydro-12-epi-LTB4 + NADP+ <=> 6,7-dihydro-5-oxo-12-epi-LTB4 + H+ + NADPH | cytosol | - | - | -
MAR01200 | 5-oxo-12(S)-hydroxy-eicosa-(8E,10E,14Z)-trienoyl-CoA + AMP + PPi <=> 6,7-dihydro-5-oxo-12-epi-LTB4 + ATP + CoA | cytosol | 6.2.1.3 | ACSL4 or ACSBG1 or ACSL3 or ACSBG2 or SLC27A2 or ACSL1 or ACSL6 or ACSL5 or MEIKIN | 9784915
MAR01194 | 5-oxo-(6E)-12-epi-LTB4 + H+ + NADPH <=> 6,7-dihydro-5-oxo-12-epi-LTB4 + NADP+ | mitochondria | 1.14.14.1 | CYP3A43 or CYP2D6 or CYP3A5 or CYP2C18 or CYP2E1 or CYP2J2 or CYP19A1 or CYP1B1 or CYP2C9 or CYP2C8 or CYP1A1 or CYP1A2 or CYP4B1 or CYP2U1 or CYP3A4 or CYP3A7 or CYP2C19 or CYP2S1 or CYP4F11 or CYP4Z1 or CYP4F12 or CYP4X1 or CYP4F8 or CYP2B6 or CYP2F1 or CYP2A13 or CYP2A7 or CYP2A6 or CYP3A7-CYP3A51P | 9694844
MAR01198 | 6,7-dihydro-12-epi-LTB4 + NADP+ <=> 6,7-dihydro-5-oxo-12-epi-LTB4 + H+ + NADPH | mitochondria | - | - | -
MAR01201 | 5-oxo-12(S)-hydroxy-eicosa-(8E,10E,14Z)-trienoyl-CoA + AMP + PPi <=> 6,7-dihydro-5-oxo-12-epi-LTB4 + ATP + CoA | mitochondria | 6.2.1.3 | ACSL4 or ACSBG1 or ACSL3 or ACSBG2 or SLC27A2 or ACSL1 or ACSL6 or ACSL5 or MEIKIN | 9784915
MAR01195 | 5-oxo-(6E)-12-epi-LTB4 + H+ + NADPH <=> 6,7-dihydro-5-oxo-12-epi-LTB4 + NADP+ | endoplasmic reticulum | 1.14.14.1 | CYP3A43 or CYP2D6 or CYP3A5 or CYP2C18 or CYP2E1 or CYP2J2 or CYP19A1 or CYP1B1 or CYP2C9 or CYP2C8 or CYP1A1 or CYP1A2 or CYP4B1 or CYP2U1 or CYP3A4 or CYP3A7 or CYP2C19 or CYP2S1 or CYP4F11 or CYP4Z1 or CYP4F12 or CYP4X1 or CYP4F8 or CYP2B6 or CYP2F1 or CYP2A13 or CYP2A7 or CYP2A6 or CYP3A7-CYP3A51P | 9694844
MAR01202 | 5-oxo-12(S)-hydroxy-eicosa-(8E,10E,14Z)-trienoyl-CoA + AMP + PPi <=> 6,7-dihydro-5-oxo-12-epi-LTB4 + ATP + CoA | endoplasmic reticulum | 6.2.1.3 | ACSL4 or ACSBG1 or ACSL3 or ACSBG2 or SLC27A2 or ACSL1 or ACSL6 or ACSL5 or MEIKIN | 9784915
MAR01196 | 5-oxo-(6E)-12-epi-LTB4 + H+ + NADPH <=> 6,7-dihydro-5-oxo-12-epi-LTB4 + NADP+ | peroxisome | 1.14.14.1 | CYP3A43 or CYP2D6 or CYP3A5 or CYP2C18 or CYP2E1 or CYP2J2 or CYP19A1 or CYP1B1 or CYP2C9 or CYP2C8 or CYP1A1 or CYP1A2 or CYP4B1 or CYP2U1 or CYP3A4 or CYP3A7 or CYP2C19 or CYP2S1 or CYP4F11 or CYP4Z1 or CYP4F12 or CYP4X1 or CYP4F8 or CYP2B6 or CYP2F1 or CYP2A13 or CYP2A7 or CYP2A6 or CYP3A7-CYP3A51P | 9694844
MAR01199 | 6,7-dihydro-12-epi-LTB4 + NADP+ <=> 6,7-dihydro-5-oxo-12-epi-LTB4 + H+ + NADPH | peroxisome | - | - | -
MAR01203 | 5-oxo-12(S)-hydroxy-eicosa-(8E,10E,14Z)-trienoyl-CoA + AMP + PPi <=> 6,7-dihydro-5-oxo-12-epi-LTB4 + ATP + CoA | peroxisome | 6.2.1.3 | ACSL4 or ACSBG1 or ACSL3 or ACSBG2 or SLC27A2 or ACSL1 or ACSL6 or ACSL5 or MEIKIN | 9784915
MAR01204 | 5-oxo-12(S)-hydroxy-eicosa-(8E,10E,14Z)-trienoyl-CoA + O2 => 5-oxo-12(S)-hydroxy-eicosa-(2E,8E,10E,14Z)-tetraenoyl-CoA + H2O2 | mitochondria | 1.3.3.6 | ACOX3 or ACOX1 | 7649996
MAR01206 | 5-oxo-12(S)-hydroxy-eicosa-(2E,8E,10E,14Z)-tetraenoyl-CoA + H2O => 3(S),12(S)-dihydroxy-5-oxo-eicosa-(8E,10E,14Z)-trienoyl-CoA | mitochondria | 4.2.1.17 | HADHA and EHHADH and ECHS1 | 7649996
MAR01208 | 3(S),12(S)-dihydroxy-5-oxo-eicosa-(8E,10E,14Z)-trienoyl-CoA + NAD+ => 3,5-dioxo-12(S)-hydroxy-eicosa-(8E,10E,14Z)-trienoyl-CoA + H+ + NADH | mitochondria | 1.1.1.35, 1.1.1.211 | HSD17B10 and HADHA and HADH | 7649996
MAR01210 | 3,5-dioxo-12(S)-hydroxy-eicosa-(8E,10E,14Z)-trienoyl-CoA + CoA => 3-oxo-10(S)-hydroxy-octadeca-(6E,8E,12Z)-trienoyl-CoA + acetyl-CoA | mitochondria | 2.3.1.16, 1.1.1.211 | HADHA and HADHB and ACAA2 | 7649996
MAR01212 | 3-oxo-10(S)-hydroxy-octadeca-(6E,8E,12Z)-trienoyl-CoA + H2O => 3-oxo-10(S)-hydroxy-octadeca-(6E,8E,12Z)-trienoate + CoA + H+ | mitochondria | 3.1.2.2 | ACOT7 or ACOT2 or BAAT or ACOT4 or ACOT1 or ACOT6 | 11673457
MAR01205 | 5-oxo-12(S)-hydroxy-eicosa-(8E,10E,14Z)-trienoyl-CoA + O2 => 5-oxo-12(S)-hydroxy-eicosa-(2E,8E,10E,14Z)-tetraenoyl-CoA + H2O2 | peroxisome | 1.3.3.6 | ACOX3 or ACOX1 | 7649996
MAR01207 | 5-oxo-12(S)-hydroxy-eicosa-(2E,8E,10E,14Z)-tetraenoyl-CoA + H2O => 3(S),12(S)-dihydroxy-5-oxo-eicosa-(8E,10E,14Z)-trienoyl-CoA | peroxisome | 4.2.1.17 | HADHA and EHHADH and ECI1 and ECI2 | 7649996
MAR01209 | 3(S),12(S)-dihydroxy-5-oxo-eicosa-(8E,10E,14Z)-trienoyl-CoA + NAD+ => 3,5-dioxo-12(S)-hydroxy-eicosa-(8E,10E,14Z)-trienoyl-CoA + H+ + NADH | peroxisome | 1.1.1.35, 1.1.1.211 | ACAA1 and EHHADH and HSD17B4 | 7649996
MAR01211 | 3,5-dioxo-12(S)-hydroxy-eicosa-(8E,10E,14Z)-trienoyl-CoA + CoA => 3-oxo-10(S)-hydroxy-octadeca-(6E,8E,12Z)-trienoyl-CoA + acetyl-CoA | peroxisome | 2.3.1.16 | ACAA1 and MYO5B | 7649996
MAR01213 | 3-oxo-10(S)-hydroxy-octadeca-(6E,8E,12Z)-trienoyl-CoA + H2O => 3-oxo-10(S)-hydroxy-octadeca-(6E,8E,12Z)-trienoate + CoA + H+ | peroxisome | 3.1.2.2 | ACOT7 or ACOT2 or BAAT or ACOT4 or ACOT1 or ACOT6 | 11673457
MAR01245 | 20-COOH-10,11-dihydro-LTB4 + NADP+ => 20-COOH-LTB4 + H+ + NADPH | mitochondria | 1.1.1.184 | DHRS4 or CBR1 or CBR3 | 9862787, 8847485
MAR01133 | 20-COOH-LTB4 + 2 H+ + NADH => 20-oxo-LTB4 + H2O + NAD+ | mitochondria | 1.2.1.3 | ALDH3A2 or ALDH2 or ALDH1B1 or ALDH9A1 or ALDH7A1 | 9799565, 9862787, 11368003 Closed in the default model.
MAR01247 | 20-COOH-LTB4 + CoA + FAD + H2O + NAD+ => 18-COOH-LTB4 + acetyl-CoA + FADH2 + H+ + NADH | mitochondria | - | - | -
MAR01249 | 20-COOH-LTB4 + ATP + CoA <=> 20-CoA-20-oxo-LTB4 + AMP + PPi | mitochondria | 6.2.1.3 | ACSL4 or ACSBG1 or ACSL3 or ACSBG2 or SLC27A2 or ACSL1 or ACSL6 or ACSL5 or MEIKIN | 9784915
MAR01253 | 20-CoA-20-oxo-LTB4 + O2 => (18E)-20-oxo-20-CoA-LTB4 + H2O2 | mitochondria | 1.3.3.6 | ACOX3 or ACOX1 | 12054595
MAR01255 | (18E)-20-oxo-20-CoA-LTB4 + H2O => 20-CoA-20-oxo-18r-hydroxy-LTB4 | mitochondria | 4.2.1.17 | HADHA and EHHADH and ECHS1 | 12054595
MAR01257 | 20-CoA-20-oxo-18r-hydroxy-LTB4 + NAD+ => 18,20-dioxo-20-CoA-LTB4 + H+ + NADH | mitochondria | 1.1.1.35, 1.1.1.211 | HSD17B10 and HADHA and HADH | 12054595
MAR01259 | 18,20-dioxo-20-CoA-LTB4 + CoA => 18-CoA-18-oxo-dinor-LTB4 + acetyl-CoA | mitochondria | 2.3.1.16, 1.1.1.211 | HADHA and HADHB and ACAA2 | 12054595
MAR01261 | 18-CoA-18-oxo-dinor-LTB4 + H2O => CoA + H+ + omega-carboxy-trinor-LTB4 | mitochondria | 3.1.2.2 | ACOT7 or ACOT2 or BAAT or ACOT4 or ACOT1 or ACOT6 | 11673457
MAR01246 | 20-COOH-10,11-dihydro-LTB4 + NADP+ => 20-COOH-LTB4 + H+ + NADPH | peroxisome | 1.1.1.184 | DHRS4 or CBR1 or CBR3 | 9862787, 8847485
MAR01251 | 20-COOH-LTB4 + ATP + CoA <=> 20-CoA-20-oxo-LTB4 + AMP + PPi | peroxisome | 6.2.1.3 | ACSL4 or ACSBG1 or ACSL3 or ACSBG2 or SLC27A2 or ACSL1 or ACSL6 or ACSL5 or MEIKIN | 9784915
MAR01254 | 20-CoA-20-oxo-LTB4 + O2 => (18E)-20-oxo-20-CoA-LTB4 + H2O2 | peroxisome | 1.3.3.6 | ACOX3 or ACOX1 | 12054595
MAR01256 | (18E)-20-oxo-20-CoA-LTB4 + H2O => 20-CoA-20-oxo-18r-hydroxy-LTB4 | peroxisome | 4.2.1.17 | HADHA and EHHADH and ECI1 and ECI2 | 12054595
MAR01258 | 20-CoA-20-oxo-18r-hydroxy-LTB4 + NAD+ => 18,20-dioxo-20-CoA-LTB4 + H+ + NADH | peroxisome | 1.1.1.35, 1.1.1.211 | ACAA1 and EHHADH and HSD17B4 | 12054595
MAR01260 | 18,20-dioxo-20-CoA-LTB4 + CoA => 18-CoA-18-oxo-dinor-LTB4 + acetyl-CoA | peroxisome | 2.3.1.16 | ACAA1 and MYO5B | 12054595
MAR01262 | 18-CoA-18-oxo-dinor-LTB4 + H2O => CoA + H+ + omega-carboxy-trinor-LTB4 | peroxisome | 3.1.2.2 | ACOT7 or ACOT2 or BAAT or ACOT4 or ACOT1 or ACOT6 | 11673457
MAR01250 | 20-COOH-LTB4 + ATP + CoA => 20-CoA-20-oxo-LTB4 + AMP + PPi | endoplasmic reticulum | 6.2.1.3 | ACSL4 or ACSBG1 or ACSL3 or ACSBG2 or SLC27A2 or ACSL1 or ACSL6 or ACSL5 or MEIKIN | 9784915 Closed in the default model.
MAR01263 | 10,11-dihydro-LTB4-CoA + AMP + PPi => 10,11-dihydro-LTB4 + ATP + CoA | cytosol | 6.2.1.3 | ACSL4 or ACSBG1 or ACSL3 or ACSBG2 or SLC27A2 or ACSL1 or ACSL6 or ACSL5 or MEIKIN | 9784915 Closed in the default model.
MAR01265 | 10,11-dihydro-LTB4-CoA + AMP + PPi => 10,11-dihydro-LTB4 + ATP + CoA | endoplasmic reticulum | 6.2.1.3 | ACSL4 or ACSBG1 or ACSL3 or ACSBG2 or SLC27A2 or ACSL1 or ACSL6 or ACSL5 or MEIKIN | 9784915 Closed in the default model.
MAR01235 | 10,11-dihydro-LTB4 + H+ + NADPH + O2 => 20-OH-10,11-dihydro-LTB4 + H2O + NADP+ | endoplasmic reticulum | 1.14.13.30 | CYP4F11 or CYP4F22 or CYP4F2 or CYP4F8 or CYP4F3 | 9862787, 8244977 Closed in the default model.
MAR01237 | 20-OH-10,11-dihydro-LTB4 + H+ + NADPH + O2 => 10,11-dihydro-20-dihydroxy-LTB4 + H2O + NADP+ | endoplasmic reticulum | 1.14.13.30 | CYP4F11 or CYP4F22 or CYP4F2 or CYP4F8 or CYP4F3 | 9862787, 8244977 Closed in the default model.
MAR01239 | 10,11-dihydro-20-dihydroxy-LTB4 + H+ + NADPH + O2 => 10,11-dihydro-20-trihydroxy-LTB4 + H2O + NADP+ | endoplasmic reticulum | 1.14.13.30 | CYP4F11 or CYP4F22 or CYP4F2 or CYP4F8 or CYP4F3 | 9862787, 8244977 Closed in the default model.
MAR01270 | 10,11-dihydro-LTB4-CoA + O2 => 5(S),12(R)-dihydroxy-eicosa-2,8-trans-6,14-cis-tetraenoyl-CoA + H2O2 | mitochondria | 1.3.3.6 | ACOX3 or ACOX1 | 11368003, 9862787
MAR01272 | 5(S),12(R)-dihydroxy-eicosa-2,8-trans-6,14-cis-tetraenoyl-CoA + H2O => 3(S),5(S),12(R)-trihydroxy-eicosa-8-trans-6,14-cis-trienoyl-CoA | mitochondria | 4.2.1.17 | HADHA and EHHADH and ECHS1 | 11368003, 9862787
MAR01274 | 3(S),5(S),12(R)-trihydroxy-eicosa-8-trans-6,14-cis-trienoyl-CoA + NAD+ => 3-oxo-5(S),12(R)-dihydroxy-eicosa-8-trans-6,14-cis-trienoyl-CoA + H+ + NADH | mitochondria | 1.1.1.35, 1.1.1.211 | HSD17B10 and HADHA and HADH | 11368003, 9862787
MAR01276 | 3-oxo-5(S),12(R)-dihydroxy-eicosa-8-trans-6,14-cis-trienoyl-CoA + CoA => 3(S),10(R)-OH-octadeca-6-trans-4,12-cis-trienoyl-CoA + acetyl-CoA | mitochondria | 2.3.1.16, 1.1.1.211 | HADHA and HADHB and ACAA2 | 9862787, 11368003
MAR01278 | 3(S),10(R)-OH-octadeca-6-trans-4,12-cis-trienoyl-CoA + H2O => 3(S),10(R)-OH-octadeca-6-trans-4,12-cis-trienoate + CoA + H+ | mitochondria | 3.1.2.2 | ACOT7 or ACOT2 or BAAT or ACOT4 or ACOT1 or ACOT6 | 11673457
MAR01271 | 10,11-dihydro-LTB4-CoA + O2 => 5(S),12(R)-dihydroxy-eicosa-2,8-trans-6,14-cis-tetraenoyl-CoA + H2O2 | peroxisome | 1.3.3.6 | ACOX3 or ACOX1 | 11368003, 9862787
MAR01273 | 5(S),12(R)-dihydroxy-eicosa-2,8-trans-6,14-cis-tetraenoyl-CoA + H2O => 3(S),5(S),12(R)-trihydroxy-eicosa-8-trans-6,14-cis-trienoyl-CoA | peroxisome | 4.2.1.17 | HADHA and EHHADH and ECI1 and ECI2 | 11368003, 9862787
MAR01275 | 3(S),5(S),12(R)-trihydroxy-eicosa-8-trans-6,14-cis-trienoyl-CoA + NAD+ => 3-oxo-5(S),12(R)-dihydroxy-eicosa-8-trans-6,14-cis-trienoyl-CoA + H+ + NADH | peroxisome | 1.1.1.35, 1.1.1.211 | ACAA1 and EHHADH and HSD17B4 | 11368003, 9862787
MAR01277 | 3-oxo-5(S),12(R)-dihydroxy-eicosa-8-trans-6,14-cis-trienoyl-CoA + CoA => 3(S),10(R)-OH-octadeca-6-trans-4,12-cis-trienoyl-CoA + acetyl-CoA | peroxisome | 2.3.1.16 | ACAA1 and MYO5B | 9862787, 11368003
MAR01279 | 3(S),10(R)-OH-octadeca-6-trans-4,12-cis-trienoyl-CoA + H2O => 3(S),10(R)-OH-octadeca-6-trans-4,12-cis-trienoate + CoA + H+ | peroxisome | 3.1.2.2 | ACOT7 or ACOT2 or BAAT or ACOT4 or ACOT1 or ACOT6 | 11673457
MAR01285 | 10,11-dihydro-12-epi-LTB4 => 10,11-dihydro-LTB4 | cytosol | - | - | 9862787, 8244977 Closed in the default model.
MAR01287 | H+ + leukotriene E4 + NADPH + O2 => 20-hydroxy-LTE4 + H2O + NADP+ | peroxisome | 1.14.13.34 | - | 12054595
MAR01288 | 20-hydroxy-LTE4 + NAD+ => 20-oxo-LTE4 + H+ + NADH | peroxisome | 1.1.1.1 | ADHFE1 or ADH6 or ADH1A or ADH7 or ADH1B or ADH5 or ADH4 or ADH1C | 12054595
MAR01289 | 20-oxo-LTE4 + H2O + NAD+ => 20-COOH-LTE4 + 2 H+ + NADH | peroxisome | 1.2.1.3 | ALDH3A2 or ALDH2 or ALDH1B1 or ALDH9A1 or ALDH7A1 | 12054595
MAR01290 | 20-COOH-LTE4-CoA + AMP + PPi <=> 20-COOH-LTE4 + ATP + CoA | peroxisome | 6.2.1.3 | ACSL4 or ACSBG1 or ACSL3 or ACSBG2 or SLC27A2 or ACSL1 or ACSL6 or ACSL5 or MEIKIN | 9784915
MAR01291 | 20-COOH-LTE4-CoA + O2 => (18E)-20-oxo-20-CoA-LTE4 + H2O2 | peroxisome | 1.3.3.6 | ACOX3 or ACOX1 | 12054595
MAR01292 | (18E)-20-oxo-20-CoA-LTE4 + H2O => 18(R)-hydroxy-20-oxo-20-CoA-LTE4 | peroxisome | 4.2.1.17 | HADHA and EHHADH and ECI1 and ECI2 | 12054595
MAR01293 | 18(R)-hydroxy-20-oxo-20-CoA-LTE4 + NAD+ => 20-COOH-18-oxo-LTE4-CoA + H+ + NADH | peroxisome | 1.1.1.35, 1.1.1.211 | ACAA1 and EHHADH and HSD17B4 | 12054595, 12054595
MAR01294 | 20-COOH-18-oxo-LTE4-CoA + CoA => acetyl-CoA + omega-COOH-dinor-LTE4-CoA | peroxisome | 2.3.1.16 | ACAA1 and MYO5B | 12054595
MAR01295 | 18-COOH-LTE4 + CoA + H+ <=> H2O + omega-COOH-dinor-LTE4-CoA | peroxisome | 3.1.2.2 | ACOT7 or ACOT2 or BAAT or ACOT4 or ACOT1 or ACOT6 | 11673457
MAR01296 | O2 + omega-COOH-dinor-LTE4-CoA => 18-COOH-(16E)-dinor-LTE5-CoA + H2O2 | peroxisome | 1.3.3.6 | ACAA1 or ACOX3 or ACOX1 or ACOX2 | 12054595
MAR01297 | 18-COOH-(15E)-dinor-LTE4-CoA + NADP+ <=> 18-COOH-(16E)-dinor-LTE5-CoA + H+ + NADPH | peroxisome | 1.3.1.34 | DECR1 or DECR2 | 12054595
MAR01298 | 16e-18-oxo-18-CoA-dinor-LTE4 <=> 18-COOH-(15E)-dinor-LTE4-CoA | peroxisome | 5.3.3.8 | HADHA and EHHADH and ECI1 and ECI2 | 12054595
MAR01299 | 16e-18-oxo-18-CoA-dinor-LTE4 + H2O => 16(S)-hydroxy-18-oxo-18-CoA-LTE4 | peroxisome | 4.2.1.17 | HADHA and EHHADH and ECI1 and ECI2 | 12054595
MAR01300 | 16(S)-hydroxy-18-oxo-18-CoA-LTE4 + NAD+ => 16,18-oxo-18-CoA-dinor-LTE4 + H+ + NADH | peroxisome | 1.1.1.35, 1.1.1.211 | ACAA1 and EHHADH and HSD17B4 | 12054595, 12054595
MAR01301 | 16e-18-oxo-18-CoA-dinor-LTE4 + CoA + H2O => acetyl-CoA + 5 H+ + omega-COOH-tetranor-LTE3-CoA | peroxisome | 2.3.1.16 | ACAA1 and MYO5B | -
MAR01303 | 3 H+ + O2 + omega-COOH-tetranor-LTE3-CoA => (13E)-tetranor-16-oxo-16-CoA-LTE4 + H2O2 | peroxisome | 1.3.3.6 | ACOX3 or ACOX1 | -
MAR01304 | (13E)-tetranor-16-oxo-16-CoA-LTE4 + H2O => (13E)-tetranor-16-carboxy-LTE4 + CoA + H+ | peroxisome | 3.1.2.2 | ACOT7 or ACOT2 or BAAT or ACOT4 or ACOT1 or ACOT6 | 11673457

Subsystem: Leukotriene metabolism